A KEGG organism pathway
Organism: Brucella melitensis bv. 3 Ether (Prokaryotes > Bacteria > Alphaproteobacteria > Brucella)
Genes are placed on KEGG's reference pathway by orthology. The organism may not use every step.

Interactions and regulation (reference wiring, genes placed by orthology)
- The complex of fliN + DK62_2127 [fliM] acts indirectly on the complex of motA + DK62_2306 [motB].
- D-Ribose activates DK62_2458 [rbsB]/DK62_860 [rbsB].
- Dipeptide activates DK62_1956 [dppA]/DK62_1957 [dppA].

Genes
- DK62_2458: periplasmic binding s and sugar binding domain of LacI family protein [K10439]
- DK62_860: periplasmic binding s and sugar binding domain of LacI family protein [K10439]
- DK62_1956: bacterial extracellular solute-binding s, 5 Middle family protein [K12368]
- DK62_1957: bacterial extracellular solute-binding s, 5 Middle family protein [K12368]
- DK62_2127: flagellar motor switch FliM family protein [K02416]
- fliN (DK62_2130): flagellar motor switch protein FliN [K02417]
- motA (DK62_2126): flagellar motor stator protein MotA [K02556]
- DK62_2306: membrane MotB of proton-channel complex MotA/MotB family protein [K02557]

This pathway is Bacterial chemotaxis - Brucella melitensis bv. 3 Ether.
KEGG pathway bmee02030
Class: Cellular Processes > Cell motility

Chemotaxis is the process by which cells sense chemical gradients in their environment and then move towards more favorable conditions. In chemotaxis, events at the receptors control autophosphorylation of the CheA histidine kinase, and the phosphohistidine is the substrate for the response regulator CheY, which catalyzes the transfer of the phosphoryl group to a conserved aspartate. The resulting CheY-P can interact with the switch mechanism in the motor. This interaction causes a change in behavior, such as in direction or speed of rotation of flagella.
